Cardiolipin Biosynthesis CL(18:4(6Z,9Z,12Z,15Z)/20:4(5Z,8Z,11Z,14Z)/14:0/22:6(4Z,7Z,10Z,13Z,16Z,19Z)) (SMP0249962)

Organism: Homo sapiens
Category: Metabolite Pathway / Metabolic

Description:
Cardiolipin (CL) is an important component of the inner mitochondrial membrane where it constitutes about 20% of the total lipid composition. It is essential for the optimal function of numerous enzymes that are involved in mitochondrial energy metabolism (Wikipedia). Cardiolipin biosynthesis occurs mainly in the mitochondria, but there also exists an alternative synthesis route for CDP-diacylglycerol that takes place in the endoplasmic reticulum. This second route may supplement this pathway. All membrane-localized enzymes are coloured dark green in the image. First, dihydroxyacetone phosphate (or glycerone phosphate) from glycolysis is used by the cytosolic enzyme glycerol-3-phosphate dehydrogenase [NAD(+)] to synthesize sn-glycerol 3-phosphate. Second, the mitochondrial outer membrane enzyme glycerol-3-phosphate acyltransferase esterifies an acyl-group to the sn-1 position of sn-glycerol 3-phosphate to form 1-acyl-sn-glycerol 3-phosphate (lysophosphatidic acid or LPA). Third, the enzyme 1-acyl-sn-glycerol-3-phosphate acyltransferase converts LPA into phosphatidic acid (PA or 1,2-diacyl-sn-glycerol 3-phosphate) by esterifying an acyl-group to the sn-2 position of the glycerol backbone. PA is then transferred to the inner mitochondrial membrane to continue cardiolipin synthesis. Fourth, magnesium-dependent phosphatidate cytidylyltransferase catalyzes the conversion of PA into CDP-diacylglycerol. Fifth, CDP-diacylglycerol--glycerol-3-phosphate 3-phosphatidyltransferase synthesizes phosphatidylglycerophosphate (PGP). Sixth, phosphatidylglycerophosphatase and protein-tyrosine phosphatase dephosphorylates PGP to form phosphatidylglycerol (PG). Last, cardiolipin synthase catalyzes the synthesis of cardiolipin by transferring a phosphatidyl group from a second CDP-diacylglycerol to PG. It requires a divalent metal cation cofactor.

Proteins:
Glycerol-3-phosphate dehydrogenase [NAD(+)], cytoplasmic (GPD1, P21695); 1-Acyl-sn-glycerol-3-phosphate acyltransferase epsilon (AGPAT5, Q9NUQ2); Phosphatidate cytidylyltransferase 2 (CDS2, O95674); CDP-diacylglycerol--glycerol-3-phosphate 3-phosphatidyltransferase, mitochondrial (PGS1, Q32NB8); Phosphatidylglycerophosphatase and protein-tyrosine phosphatase 1 (PTPMT1, Q8WUK0); Cardiolipin synthase (CRLS1, Q9UJA2); Glycerol-3-phosphate acyltransferase

Genes in the diagram:
GPAM

Metabolites:
Arachidonyl-CoA; Coenzyme A; Cytidine monophosphate; Cytidine triphosphate; Dihydroxyacetone phosphate; Glycerol 3-phosphate; Hydrogen Ion; LysoPA(18:4(6Z,9Z,12Z,15Z)/0:0); NAD; NADH; PA(18:4(6Z,9Z,12Z,15Z)/20:4(5Z,8Z,11Z,14Z)); PG(16:0/16:0); Phosphate; Pyrophosphate; Stearidonoyl-CoA; Water

Reactions among these elements:
1. Dihydroxyacetone phosphate + NADH => Glycerol 3-phosphate + NAD; catalysed by Glycerol-3-phosphate dehydrogenase [NAD(+)], cytoplasmic (GPD1)
2. Stearidonoyl-CoA + Glycerol 3-phosphate => Coenzyme A + LysoPA(18:4(6Z,9Z,12Z,15Z)/0:0); catalysed by Glycerol-3-phosphate acyltransferase (GPAM)
3. LysoPA(18:4(6Z,9Z,12Z,15Z)/0:0) + Arachidonyl-CoA => Coenzyme A + PA(18:4(6Z,9Z,12Z,15Z)/20:4(5Z,8Z,11Z,14Z)); catalysed by 1-Acyl-sn-glycerol-3-phosphate acyltransferase epsilon

References:
PMID 16678169, PMID 21173190, PMID 22409430, PMID 16460752, PMID 24549054, PMID 7772607, PMID 14702039, PMID 17974005